SRR9275386.asm1 (Gibbons-Lab/2021_microbiome_course_data): Arginine and proline metabolism
Organism: an organism or community that the file does not name
40 reactions and 24 genes.
The model file names no subsystems; reactions are grouped by the subsystem or pathway that their identifiers have in BiGG, VMH, KEGG or MetaCyc, so a group may be only a fragment of its pathway.

- N-Acetyl-L-glutamate + ATP -> N-Acetyl-L-glutamyl 5-phosphate + ADP in the cytosol. Acetylglutamate kinase (EC 2.7.2.8), encoded by k141_208_101.
- N-Acetyl-L-glutamate 5-semialdehyde + NADP+ + Phosphate <-> N-Acetyl-L-glutamyl 5-phosphate + H+ + NADPH in the cytosol. N-acetyl-g-glutamyl-phosphate reductase (EC 1.2.1.38), encoded by k141_245_20.
- N2-Acetyl-L-ornithine + 2-Oxoglutarate <-> N-Acetyl-L-glutamate 5-semialdehyde + L-Glutamate in the cytosol. Acetylornithine transaminase (EC 2.6.1.11), encoded by k141_104_54 or k141_245_19.
- ATP + L-Glutamate -> ADP + L-Glutamate 5-phosphate in the cytosol. Glutamate 5-kinase (EC 2.7.2.11), encoded by k141_137_2 or k141_137_3.
- L-Glutamate 5-phosphate + H+ + NADPH -> L-Glutamate 5-semialdehyde + NADP+ + Phosphate in the cytosol. Glutamate-5-semialdehyde dehydrogenase (EC 1.2.1.41), encoded by k141_137_2.
- L-Glutamate 5-semialdehyde -> 1-Pyrroline-5-carboxylate + H2O + H+ in the cytosol. L-glutamate 5-semialdehyde dehydratase (spontaneous), spontaneous (no gene).
- 1-Pyrroline-5-carboxylate + 2 H2O + NAD+ -> L-Glutamate + H+ + NADH in the cytosol. 1-pyrroline-5-carboxylate dehydrogenase (EC 1.2.1.88, 1.5.1.12), encoded by k141_183_59.
- 2-Oxoglutarate + Ornithine <-> L-Glutamate 5-semialdehyde + L-Glutamate in the cytosol. Ornithine transaminase (EC 2.6.1.13), encoded by k141_104_54 or k141_245_19.
- 1-Pyrroline-5-carboxylate + 2 H+ + NADPH -> NADP+ + L-Proline in the cytosol. Pyrroline-5-carboxylate reductase (EC 1.5.1.2), encoded by k141_245_18.
- FAD + L-Proline -> 1-Pyrroline-5-carboxylate + FADH2 + H+ in the cytosol. Proline dehydrogenase (EC 1.5.-.-, 1.5.99.8), encoded by k141_183_59.
- 1-Pyrroline-5-carboxylate + 2 H+ + NADH -> NAD+ + L-Proline in the cytosol. Pyrroline-5-carboxylate reductase(nadh) (EC 1.5.1.2, 1.5.99.8), encoded by k141_245_18.
- L-Proline + Ubiquinone-8 -> 1-Pyrroline-5-carboxylate + H+ + Ubiquinol-8 in the cytosol. Proline dehydrogenase (q8), encoded by k141_183_59.
- L-Glutamate 5-phosphate + H+ + NADH -> L-Glutamate 5-semialdehyde + NAD+ + Phosphate in the cytosol. Glutamate 5 semialdehyde dehydrogenase (EC 1.2.1.41), encoded by k141_137_2.
- S-Adenosyl-L-methionine + H+ -> S-Adenosylmethioninamine + CO2 in the cytosol. Adenosylmethionine decarboxylase (EC 4.1.1.50), encoded by k141_119_5.
- S-Adenosylmethioninamine + Putrescine -> 5-Methylthioadenosine + H+ + Spermidine in the cytosol. Spermidine synthase (EC 2.5.1.16), no gene assigned.
- 5-Methylthioadenosine + H2O -> 5-Methylthio-D-ribose + Adenine in the cytosol. Methylthioadenosine nucleosidase (EC 3.2.2.16, 3.2.2.9), encoded by k141_39_67.
- 5-Methylthio-D-ribose + ATP -> 5-Methylthio-5-deoxy-D-ribose 1-phosphate + ADP + H+ in the cytosol. 5-methylthioribose kinase (EC 2.7.1.100), no gene assigned.
- 5-Methylthio-5-deoxy-D-ribose 1-phosphate <-> 5-Methylthio-5-deoxy-D-ribulose 1-phosphate in the cytosol. 5-methylthioribose-1-phosphate isomerase (EC 5.3.1.23), no gene assigned.
- 5-Methylthio-5-deoxy-D-ribulose 1-phosphate -> 2,3-diketo-5-methylthio-1-phosphopentane + H2O in the cytosol. 5-Methylthio-5-deoxy-D-ribulose 1-phosphate dehydratase (EC 4.2.1.109), no gene assigned.
- H2O + L-Prolinylglycine -> Glycine + L-Proline in the cytosol. Aminopeptidase (pro-gly), encoded by k141_141_56 or k141_187_76.
- L-Arginine + H+ -> Agmatine + CO2 in the periplasm. Arginine decarboxylase (EC 4.1.1.19), encoded by k141_208_100.
- 2 ATP + L-Glutamine + H2O + Bicarbonate -> 2 ADP + Carbamoyl phosphate + L-Glutamate + 2 H+ + Phosphate in the cytosol. Carbamoyl-phosphate synthase (glutamine-hydrolysing) (EC 6.3.5.5), encoded by k141_182_36 or k141_43_14 or k141_43_15 or (k141_182_36 and k141_43_14) or (k141_43_14 and k141_43_15).
- Carbamoyl phosphate + Ornithine <-> L-Citrulline + H+ + Phosphate in the cytosol. Ornithine carbamoyltransferase (EC 2.1.3.3), encoded by k141_137_1.
- L-Aspartate + ATP + L-Citrulline -> AMP + N(omega)-(L-Arginino)succinate + H+ + Diphosphate in the cytosol. Argininosuccinate synthase (EC 6.3.4.5), encoded by k141_245_21 or k141_39_31.
- N(omega)-(L-Arginino)succinate <-> L-Arginine + Fumarate in the cytosol. Argininosuccinate lyase (EC 4.3.2.1), encoded by k141_39_31.
- L-Arginine + H+ -> Agmatine + CO2 in the cytosol. Arginine decarboxylase (EC 4.1.1.19), encoded by k141_208_100.
- L-Arginine + Pyruvate <-> 2-Oxoarginine + L-Alanine in the cytosol. L Arginine pyruvate transaminase (EC 2.6.1.84), encoded by k141_62_1.
- 2-Oxoglutarate + Putrescine -> 4-Aminobutanal + L-Glutamate in the cytosol. Putrescine Transaminase (EC 2.6.1.29, 2.6.1.82), encoded by k141_206_81.
- 4-Aminobutanal + H2O + NAD+ -> 4-Aminobutanoate + 2 H+ + NADH in the cytosol. Aminobutyraldehyde dehydrogenase (EC 1.2.1.-, 1.2.1.19, 1.2.1.3), encoded by k141_73_50.
- 4-Aminobutanoate + 2-Oxoglutarate -> L-Glutamate + Succinic semialdehyde in the cytosol. 4-aminobutyrate transaminase (EC 2.6.1.19), encoded by k141_104_54 or k141_206_81.
- H2O + NAD+ + Succinic semialdehyde -> 2 H+ + NADH + Succinate in the cytosol. Succinate-semialdehyde dehydrogenase (NAD) (EC 1.2.1.16, 1.2.1.24), encoded by k141_73_50.
- H2O + NADP+ + Succinic semialdehyde -> 2 H+ + NADPH + Succinate in the cytosol. Succinate-semialdehyde dehydrogenase (NADP) (EC 1.2.1.16, 1.2.1.79), encoded by k141_183_59 or k141_73_50.
- 2-Oxoglutarate + L erythro 4 Hydroxyglutamate -> 4 Hydroxy 2 oxoglutarate + L-Glutamate in the cytosol. L erythro 4 Hydroxyglutamate2 oxoglutarate aminotransferase (EC 2.6.1.23), encoded by k141_213_40 or k141_250_61 or k141_62_1.
- L 1 Pyrroline 3 hydroxy 5 carboxylate + 2 H+ + NADH -> Trans 4 Hydroxy L proline + NAD+ in the cytosol. L hydroxyproline reductase  NAD (EC 1.5.1.12, 1.5.1.2), encoded by k141_245_18.
- L 1 Pyrroline 3 hydroxy 5 carboxylate + 2 H+ + NADPH <-> Trans 4 Hydroxy L proline + NADP+ in the cytosol. L hydroxyproline reductase  NADP (EC 1.5.1.12, 1.5.1.2), encoded by k141_245_18.
- Trans 4 Hydroxy L proline + NAD+ <-> L 1 Pyrroline 3 hydroxy 5 carboxylate + 2 H+ + NADH in the cytosol. Trans-4-Hydroxy-L-proline:NAD+ 5-oxidoreductase Arginine and proline metabolism EC:1.5.1.2 (EC 1.5.1.12), encoded by k141_183_59 or k141_245_18.
- L 1 Pyrroline 3 hydroxy 5 carboxylate + 2 H2O + NAD+ -> L erythro 4 Hydroxyglutamate + H+ + NADH in the cytosol. L-1-pyrroline-3-hydroxy-5-carboxylate dehydrogenase (EC 1.2.1.88, 1.5.1.12), encoded by k141_183_59.
- L 1 Pyrroline 3 hydroxy 5 carboxylate + NADH + 2 H+ -> Trans 4 Hydroxy L proline + NAD+ in the cytosol. PY5CCR, encoded by k141_245_18.
- L 1 Pyrroline 3 hydroxy 5 carboxylate + NADPH + 2 H+ -> Trans 4 Hydroxy L proline + NADP+ in the cytosol. PY5CCR2, encoded by k141_245_18.
- L 1 Pyrroline 3 hydroxy 5 carboxylate + 2 H2O + NADP+ -> L erythro 4 Hydroxyglutamate + H+ + NADPH in the cytosol. PY5CDHE, encoded by k141_183_59.